# Phenylalanine, tyrosine and tryptophan biosynthesis - Salmonella enterica subsp. enterica serovar Enteritidis P125109
KEGG pathway set00400
Organism: Salmonella enterica subsp. enterica serovar Enteritidis P125109 (Prokaryotes > Bacteria > Enterobacteria > Salmonella)
Projected from a reference pathway through KEGG orthologs, so not all of it need apply to this organism.
Class: Metabolism > Amino acid metabolism

Shikimate pathway, phosphoenolpyruvate + erythrose-4P => chorismate (module M00022, complete in this genome)
(1) Phosphoenolpyruvate + D-Erythrose 4-phosphate => 2-Dehydro-3-deoxy-D-arabino-heptonate 7-phosphate. Phosphoenolpyruvate + D-Erythrose 4-phosphate + H2O <=> 2-Dehydro-3-deoxy-D-arabino-heptonate 7-phosphate + Orthophosphate (R01826, EC 2.5.1.54). Catalysed by 3-deoxy-7-phosphoheptulonate synthase: aroH (SEN1697), aroF (SEN2591), aroG (SEN0705).
(2) 2-Dehydro-3-deoxy-D-arabino-heptonate 7-phosphate => 3-Dehydroquinate. 2-Dehydro-3-deoxy-D-arabino-heptonate 7-phosphate <=> 3-Dehydroquinate + Orthophosphate (R03083, EC 4.2.3.4). Catalysed by 3-dehydroquinate synthase: aroB (SEN3312).
(3) 3-Dehydroquinate <=> 3-Dehydroshikimate. 3-Dehydroquinate <=> 3-Dehydroshikimate + H2O (R03084, EC 4.2.1.10). Catalysed by 3-dehydroquinate dehydratase I: aroD (SEN1686).
(4) 3-Dehydroshikimate <=> Shikimate. Shikimate + NADP+ <=> 3-Dehydroshikimate + NADPH + H+ (R02413, EC 1.1.1.25, 1.1.1.282). Catalysed by shikimate dehydrogenase: aroE (SEN3229); quinate/shikimate dehydrogenase: ydiB (SEN1685).
(5) Shikimate => Shikimate 3-phosphate. ATP + Shikimate <=> ADP + Shikimate 3-phosphate (R02412, EC 2.7.1.71). Catalysed by shikimate kinase: aroL (SEN0371), aroK (SEN3313).
(6) Shikimate 3-phosphate <=> 5-O-(1-Carboxyvinyl)-3-phosphoshikimate. Phosphoenolpyruvate + Shikimate 3-phosphate <=> Orthophosphate + 5-O-(1-Carboxyvinyl)-3-phosphoshikimate (R03460, EC 2.5.1.19). Catalysed by 3-phosphoshikimate 1-carboxyvinyltransferase: aroA (SEN0882).
(7) 5-O-(1-Carboxyvinyl)-3-phosphoshikimate => Chorismate. 5-O-(1-Carboxyvinyl)-3-phosphoshikimate <=> Chorismate + Orthophosphate (R01714, EC 4.2.3.5). Catalysed by chorismate synthase: aroC (SEN2366).

Tryptophan biosynthesis, chorismate => tryptophan (module M00023, complete in this genome)
(1) Chorismate => Anthranilate. Chorismate + Ammonia <=> Anthranilate + Pyruvate + H2O (R00985, EC 4.1.3.27). Catalysed by anthranilate synthase component I: trpE (SEN1311); anthranilate synthase/phosphoribosyltransferase: trpD (SEN1310). Alternatively: Chorismate + L-Glutamine <=> Anthranilate + Pyruvate + L-Glutamate (R00986, EC 4.1.3.27). Catalysed by anthranilate synthase component I: trpE; anthranilate synthase/phosphoribosyltransferase: trpD.
(2) Anthranilate <=> N-(5-Phospho-D-ribosyl)anthranilate. N-(5-Phospho-D-ribosyl)anthranilate + Diphosphate <=> Anthranilate + 5-Phospho-alpha-D-ribose 1-diphosphate (R01073, EC 2.4.2.18). Catalysed by anthranilate synthase/phosphoribosyltransferase: trpD.
(3) N-(5-Phospho-D-ribosyl)anthranilate <=> 1-(2-Carboxyphenylamino)-1-deoxy-D-ribulose 5-phosphate (R03509, EC 5.3.1.24). Catalysed by indole-3-glycerol phosphate synthase / phosphoribosylanthranilate isomerase: trpC (SEN1309).
(4) 1-(2-Carboxyphenylamino)-1-deoxy-D-ribulose 5-phosphate <=> Indoleglycerol phosphate. 1-(2-Carboxyphenylamino)-1-deoxy-D-ribulose 5-phosphate <=> Indoleglycerol phosphate + CO2 + H2O (R03508, EC 4.1.1.48). Catalysed by indole-3-glycerol phosphate synthase / phosphoribosylanthranilate isomerase: trpC.
(5) Indoleglycerol phosphate <=> L-Tryptophan. L-Serine + Indoleglycerol phosphate <=> L-Tryptophan + D-Glyceraldehyde 3-phosphate + H2O (R02722, EC 4.2.1.20). Catalysed by tryptophan synthase alpha chain: trpA (SEN1307); tryptophan synthase beta chain: trpB (SEN1308).

Phenylalanine biosynthesis, chorismate => phenylpyruvate => phenylalanine (module M00024, complete in this genome)
(1) Chorismate <=> Prephenate (R01715, EC 5.4.99.5). Catalysed by chorismate mutase: SEN1783; chorismate mutase / prephenate dehydratase: pheA (SEN2588); chorismate mutase / prephenate dehydrogenase: tyrA (SEN2590).
(2) Prephenate => Phenylpyruvate. Prephenate <=> Phenylpyruvate + H2O + CO2 (R01373, EC 4.2.1.51). Catalysed by chorismate mutase / prephenate dehydratase: pheA.
(3) Phenylpyruvate <=> L-Phenylalanine. L-Phenylalanine + 2-Oxoglutarate <=> Phenylpyruvate + L-Glutamate (R00694, EC 2.6.1.1, 2.6.1.57, 2.6.1.9). Catalysed by aspartate aminotransferase: aspC (SEN0902); histidinol-phosphate aminotransferase: hisC (SEN2072); aromatic-amino-acid transaminase: tyrB (SEN4017).

Tyrosine biosynthesis, chorismate => HPP => tyrosine (module M00025, complete in this genome)
(1) Chorismate <=> Prephenate. Reaction R01715 (SEN1783, pheA, tyrA), as in step 1 of module M00024.
(2) Prephenate <=> 3-(4-Hydroxyphenyl)pyruvate. Prephenate + NAD+ <=> 3-(4-Hydroxyphenyl)pyruvate + CO2 + NADH + H+ (R01728, EC 1.3.1.12). Catalysed by chorismate mutase / prephenate dehydrogenase: tyrA.
(3) 3-(4-Hydroxyphenyl)pyruvate <=> L-Tyrosine. L-Tyrosine + 2-Oxoglutarate <=> 3-(4-Hydroxyphenyl)pyruvate + L-Glutamate (R00734, EC 2.6.1.1, 2.6.1.57, 2.6.1.9). Catalysed by aspartate aminotransferase: aspC; histidinol-phosphate aminotransferase: hisC; aromatic-amino-acid transaminase: tyrB.

Further reactions
- Prephenate => L-Arogenate. Oxaloacetate + L-Arogenate <=> L-Aspartate + Prephenate (R01731, EC 2.6.1.57). Catalysed by aromatic-amino-acid transaminase: tyrB.
- L-Arogenate => L-Phenylalanine. L-Arogenate <=> L-Phenylalanine + H2O + CO2 (R00691, EC 4.2.1.51). Catalysed by chorismate mutase / prephenate dehydratase: pheA.
- Shikimate <=> 3-Dehydroshikimate. Shikimate + NAD+ <=> 3-Dehydroshikimate + NADH + H+ (R06847, EC 1.1.1.282). Catalysed by quinate/shikimate dehydrogenase: ydiB.
- Indoleglycerol phosphate <=> Indole. Indoleglycerol phosphate <=> Indole + D-Glyceraldehyde 3-phosphate (R02340, EC 4.2.1.20). Catalysed by tryptophan synthase alpha chain: trpA; tryptophan synthase beta chain: trpB.
- Indole => L-Tryptophan. L-Serine + Indole <=> L-Tryptophan + H2O (R00674, EC 4.2.1.20). Catalysed by tryptophan synthase alpha chain: trpA; tryptophan synthase beta chain: trpB.
- Quinate <=> 3-Dehydroquinate. Quinate + NAD+ <=> 3-Dehydroquinate + NADH + H+ (R01872, EC 1.1.1.282). Catalysed by quinate/shikimate dehydrogenase: ydiB.
- Quinate <=> 3-Dehydroquinate. Quinate + NADP+ <=> 3-Dehydroquinate + NADPH + H+ (R06846, EC 1.1.1.282). Catalysed by quinate/shikimate dehydrogenase: ydiB.

Modules complete in this genome
- Shikimate pathway, phosphoenolpyruvate + erythrose-4P => chorismate (M00022)
- Tryptophan biosynthesis, chorismate => tryptophan (M00023)
- Phenylalanine biosynthesis, chorismate => phenylpyruvate => phenylalanine (M00024)
- Tyrosine biosynthesis, chorismate => HPP => tyrosine (M00025)
